Cardiolipin Biosynthesis CL(20:2(11Z,14Z)/14:0/18:2(9Z,12Z)/20:2(11Z,14Z)) (PW312887)

Organism: Mus musculus
Category: Metabolic
Propagated by homology from PW230643

Description:
Cardiolipin (CL) is an important component of the inner mitochondrial membrane where it constitutes about 20% of the total lipid composition. It is essential for the optimal function of numerous enzymes that are involved in mitochondrial energy metabolism (Wikipedia). Cardiolipin biosynthesis occurs mainly in the mitochondria, but there also exists an alternative synthesis route for CDP-diacylglycerol that takes place in the endoplasmic reticulum. This second route may supplement this pathway. All membrane-localized enzymes are coloured dark green in the image. First, dihydroxyacetone phosphate (or glycerone phosphate) from glycolysis is used by the cytosolic enzyme glycerol-3-phosphate dehydrogenase [NAD(+)] to synthesize sn-glycerol 3-phosphate. Second, the mitochondrial outer membrane enzyme glycerol-3-phosphate acyltransferase esterifies an acyl-group to the sn-1 position of sn-glycerol 3-phosphate to form 1-acyl-sn-glycerol 3-phosphate (lysophosphatidic acid or LPA). Third, the enzyme 1-acyl-sn-glycerol-3-phosphate acyltransferase converts LPA into phosphatidic acid (PA or 1,2-diacyl-sn-glycerol 3-phosphate) by esterifying an acyl-group to the sn-2 position of the glycerol backbone. PA is then transferred to the inner mitochondrial membrane to continue cardiolipin synthesis. Fourth, magnesium-dependent phosphatidate cytidylyltransferase catalyzes the conversion of PA into CDP-diacylglycerol. Fifth, CDP-diacylglycerol--glycerol-3-phosphate 3-phosphatidyltransferase synthesizes phosphatidylglycerophosphate (PGP). Sixth, phosphatidylglycerophosphatase and protein-tyrosine phosphatase dephosphorylates PGP to form phosphatidylglycerol (PG). Last, cardiolipin synthase catalyzes the synthesis of cardiolipin by transferring a phosphatidyl group from a second CDP-diacylglycerol to PG. It requires a divalent metal cation cofactor.

Proteins:
Glycerol-3-phosphate dehydrogenase [NAD(+)], cytoplasmic (Gpd1, P13707); Glycerol-3-phosphate dehydrogenase [NAD(+)], cytoplasmic (Gpd1, Q5DTS5); 1-Acyl-sn-glycerol-3-phosphate acyltransferase epsilon (Agpat5, Q9D1E8); 1-acyl-sn-glycerol-3-phosphate acyltransferase epsilon (Agpat5, Q8CGN6); Phosphatidate cytidylyltransferase 2 (Cds2, Q99L43); Phosphatidate cytidylyltransferase 2 (Cds2, Q6NSU1); CDP-diacylglycerol--glycerol-3-phosphate 3-phosphatidyltransferase, mitochondrial (Pgs1, Q8BHF7); CDP-diacylglycerol--glycerol-3-phosphate 3-phosphatidyltransferase, mitochondrial (Pgs1, Q8R4R7); Phosphatidylglycerophosphatase and protein-tyrosine phosphatase 1 (Ptpmt1, Q66GT5); Phosphatidylglycerophosphatase and protein-tyrosine phosphatase 1 (Ptpmt1, Q9D622); Glycerol-3-phosphate acyltransferase; Cardiolipin synthase

Genes in the diagram:
Gpam, Crls1

Metabolites:
Coenzyme A; Cytidine monophosphate; Cytidine triphosphate; Dihydroxyacetone phosphate; Eicosadienoyl-CoA; Glycerol 3-phosphate; Hydrogen Ion; LysoPA(20:2(11Z,14Z)/0:0); NAD; NADH; PA(20:2(11Z,14Z)/14:0); PG(16:0/16:0); Phosphate; Pyrophosphate; Tetradecanoyl-CoA ; Water

Reactions among these elements:
1. Dihydroxyacetone phosphate + NADH => Glycerol 3-phosphate + NAD; enzyme: Glycerol-3-phosphate dehydrogenase [NAD(+)], cytoplasmic (Gpd1)
2. Eicosadienoyl-CoA + Glycerol 3-phosphate => Coenzyme A + LysoPA(20:2(11Z,14Z)/0:0); enzyme: Glycerol-3-phosphate acyltransferase (Gpam)